One subsystem of Pantoea.dispersa_7_model (LanCong07/maize), a genome-scale metabolic model of Pantoea dispersa: 4 reactions.
The model file names no subsystems; reactions are grouped by the subsystem or pathway that their identifiers have in BiGG, VMH, KEGG or MetaCyc, so a group may be only a fragment of its pathway.

1. Hydroxymethylglutaryl CoA reductase, EC 1.1.1.34
   CoA + R Mevalonate + 2 NADP+ ⇌ 2 H+ + Hydroxymethylglutaryl CoA + 2 NADPH  (cytosol)
   MetaNetX MNXR100659

2. Mevalonate kinase  gtp, EC 2.7.1.36
   GTP + R Mevalonate → R 5 Phosphomevalonate + GDP + H+  (cytosol)
   MetaNetX MNXR101497

3. Phosphomevalonate kinase, EC 2.7.4.2
   R 5 Phosphomevalonate + ATP → R 5 Diphosphomevalonate + ADP  (cytosol)
   Rhea 16341, 16342; KEGG R03245; MetaNetX MNXR103043

4. Diphosphomevalonate decarboxylase, EC 4.1.1.33
   R 5 Diphosphomevalonate + ATP → ADP + CO2 + Isopentenyl diphosphate + Phosphate  (cytosol)
   Rhea 23732, 23733; KEGG R01121; MetaNetX MNXR97776

Subsystem: Sterol Biosynthesis